Exchange and demand reactions in Bacteroides finegoldii DSM 17565
Subsystem of . (ModelSEED/MicrobiomeNotebooks), a genome-scale metabolic model of Bacteroides finegoldii DSM 17565. It holds 101 reactions.

Boundary reactions, extracellular, both ways: Phosphate; Formate; Gly-Cys; H2; Fe-enterochlin; Mg; Ala-His; D-Lactate; Calomide; XAN; Cu2+; Sulfate; Ethanol; O2; met-L-ala-L; L-Lysine; PPi; K+; Spermidine; Gly-Met; Guanosine; Adenosine; Butyro-betaine; L-Lactate; Gly-Tyr; Deoxyinosine; BET; ala-L-asp-L; Fe2+; Phosphonate; fe3; Mn2+; gly-asn-L; Xylose; Ala-Gln; Pyruvate; Succinate; L-alanylglycine; Gly-Leu; Cytidine; (R)-1,2-Propanediol; Pb; L-Fucose; Urea; Inosine; Cd2+; gly-asp-L; Enterobactin; Thymidine; Zn2+; L-Cysteine; crotonobetaine; Hg2+; D-Malate; Cl-; gly-pro-L; Acetate; Fumarate; CO2; H2S; ala-L-Thr-L; Gly-Phe; Folate; Deoxyuridine; Adenine; Oxalate; Deoxycytidine; Putrescine; Dulcose; H+; Cys-Gly; Deoxyadenosine; Methanol; Deoxyguanosine; H2S2O3; D-Galacturonate; L-Rhamnose; ala-L-glu-L; Na+; Glucuronate; Ala-Leu; Acetaldehyde; gly-glu-L; H2O; Sulfite; L-Proline; Cbl; Uridine; Vitamin B12; NH3; chromate; L-Methionine; Gly-Gln; ARSENOBETAINE; Tetrathionate; Co2+.
Boundary reactions, cytosol, leaves the system: p-Cresol; S-Adenosyl-4-methylthio-2-oxobutanoate; 5'-Deoxyadenosine; Biomass; glycogen(n-1).